EMBL GEMs Propionibacterium acidifaciens DSM 21887, a genome-scale metabolic model of Propionibacterium acidifaciens DSM 21887: subsystems with one or two reactions
The model file names no subsystems; reactions are grouped by the subsystem or pathway that their identifiers have in BiGG, VMH, KEGG or MetaCyc, so a group may be only a fragment of its pathway.

Aromatic Acid Breakdown
- H+ [periplasm] + 3 Hydroxyphenylacetic acid [periplasm] → H+ [cytosol] + 3 Hydroxyphenylacetic acid [cytosol]. HPA permease, encoded by WP_028706102.1 or WP_028706244.1.
- H+ + NADH + O2 + 3 Hydroxyphenylacetic acid → H2O + NAD+ + 3-4-Dihydroxyphenylacetate in the cytosol. HPA monooxygenase (EC 1.14.14.9), no gene assigned.

Benzoate degradation
- CoA + 3-Oxoadipyl-CoA → Acetyl-CoA + Succinyl-CoA in the cytosol. 3-oxoadipyl-CoA thiolase (EC 2.3.1.174), encoded by WP_081660571.1.

Aminosugars metabolism
- N-Acetyl-D-glucosamine 6-phosphate ⇌ N-Acetyl-D-glucosamine 1-phosphate in the cytosol. Phosphoacetylglucosamine mutase (EC 5.4.2.3), encoded by WP_028706148.1.

Carbohydrate Metabolism
- (S)-2-Acetolactate + H+ → CO2 + R Acetoin in the cytosol. Acetolactate decarboxylase (EC 4.1.1.5), encoded by budA.

Propanoate metabolism
- ATP + CoA + Propionate (n-C3:0) → AMP + Propanoyl-CoA + Diphosphate in the cytosol. Acetyl-CoA synthase (propionate) (EC 6.2.1.17), encoded by WP_081660833.1.
- CoA + NAD+ + (S)-Methylmalonate semialdehyde → CO2 + NADH + Propanoyl-CoA in the cytosol. (S)-Methylmalonate semialdehyde:NAD+ oxidoreductase (CoA-propanoylating) (EC 1.2.1.27), encoded by WP_028706106.1.

Pyruvate Met
- Acetyl phosphate + H2O → Acetate + H+ + Phosphate in the cytosol. Acylphosphatase (2) (EC 3.6.1.7), encoded by WP_028706363.1.

Nucleotides
- DAMP + DATP ⇌ 2 DADP in the cytosol. Adenylate kinase (d form), encoded by EGX94_RS02715.
- ATP + H+ + Sulfate → Adenosine 5'-phosphosulfate + Diphosphate in the cytosol. Sulfate adenylyltransferase (EC 2.7.7.4), encoded by cysN and WP_028706550.1.

IMP Biosynthesis
- 5-amino-1-(5-phospho-D-ribosyl)imidazole + CO2 ⇌ 5-amino-1-(5-phospho-D-ribosyl)imidazole-4-carboxylate + H+ in the cytosol. Phosphoribosylaminoimidazole carboxylase (EC 4.1.1.21), encoded by purE and WP_043150833.1.

Amino Acid Metabolism
- L-Alanine + H2O + NAD+ → H+ + NADH + Ammonium + Pyruvate in the cytosol. L-alanine dehydrogenase (EC 1.4.1.1), encoded by WP_028706158.1.
- N2-Acetyl-L-ornithine + L-Glutamate ⇌ N-Acetyl-L-glutamate + Ornithine in the cytosol. Ornithine transacetylase (EC 2.3.1.35), encoded by argJ or WP_051245714.1.

Glycerolipid metabolism
- D-Glyceraldehyde + H+ + NADPH → Glycerol + NADP+ in the cytosol. Alcohol dehydrogenase  glycerol  NADP (EC 1.1.1.72), encoded by EGX94_RS02410 or WP_028706520.1.
- ATP + Dihydroxyacetone → ADP + Dihydroxyacetone phosphate + H+ in the cytosol. Dihydroxyacetone kinase (EC 2.7.1.29), encoded by WP_028706961.1.

Ubiquinone Biosynthesis
- 2-Demethylmenaquinone 8 + S-Adenosyl-L-methionine + H+ → S-Adenosyl-L-homocysteine + Menaquinol 8 in the cytosol. S-adenosylmethione:2-demthylmenaquinone methyltransferase (menaquinone 8), encoded by WP_081660522.1.

Starch metabolism
- 199 H2O + Amylose (n=300 repeat units, alpha-1,4-glc) → 100 D-Glucose + 100 Maltose in the extracellular space. Amylose hydrolysis by alpha-1,4-amylase, encoded by EGX94_RS07150.

beta-Alanine metabolism
- Beta-Alanine + Pyruvate ⇌ L-Alanine + Malonate semialdehyde in the cytosol. B alanine pyruvate aminotransferase (EC 2.6.1.18), no gene assigned.

Glycine, serine and threonine metabolism
- Betaine aldehyde + H2O + NAD+ → Glycine betaine + 2 H+ + NADH in the cytosol. Betaine-aldehyde dehydrogenase (EC 1.2.1.8), encoded by WP_028707255.1.

Alternate Carbon and Nitrogen source, Amines and Polyamines Metabolism
- Betaine aldehyde + H2O + NADP+ → Glycine betaine + 2 H+ + NADPH in the cytosol. Betaine-aldehyde dehydrogenase (EC 1.2.1.8), encoded by WP_028707255.1.

Coenzymes and prosthetic groups
- Dethiobiotin + 2 Sulfur → Biotin + H+ + Hydrogen sulfide in the cytosol. Biotin synthase (EC 2.8.1.6), encoded by bioB.

Other Amino Acid Metabolism
- Choline + NAD+ → Betaine aldehyde + H+ + NADH in the cytosol. Choline dehydrogenase (EC 1.1.1.1), encoded by WP_028707256.1.

Purine metabolism
- ATP + Deoxyadenosine → ADP + DAMP + H+ in the cytosol. Deoxyadenosine kinase (EC 2.7.1.76), no gene assigned.
- ATP + Deoxyguanosine → ADP + DGMP + H+ in the cytosol. Deoxyguanosine kinase (EC 2.7.1.113, 2.7.1.145, 2.7.1.74), no gene assigned.

Pyrimidine metabolism
- DCMP + H+ + H2O ⇌ DUMP + Ammonium in the cytosol. DCMP deaminase (EC 3.5.4.12), encoded by EGX94_RS09255.

Folate biosynthesis
- Dihydroneopterin → Glycolaldehyde + 2 Amino 4 hydroxy 6 hydroxymethyl 7 8 dihydropteridine in the cytosol. Dihydroneopterin aldolase, encoded by folK.
- Chorismate + Ammonium → 4-amino-4-deoxychorismate + H2O in the cytosol. PABB (EC 2.6.1.85), no gene assigned.

UTP/CTP de novo Synthesis
- (S)-Dihydroorotate + Menaquinone 6 ⇌ Orotate + Menaquinol 6 in the cytosol. DHORD3 (EC 1.3.3.1), encoded by WP_051245283.1.

Riboflavin metabolism
- GTP + 3 H2O → Formate + 2 H+ + Diphosphate + 2 5 Diamino 6 hydroxy 4 5 phosphoribosylamino pyrimidine in the cytosol. GTP cyclohydrolase II, encoded by WP_043121079.1.
- H+ + H2O + 2 5 Diamino 6 hydroxy 4 5 phosphoribosylamino pyrimidine → 5-Amino-6-(5'-phosphoribosylamino)uracil + Ammonium in the cytosol. Diaminohydroxyphosphoribosylaminopyrimidine deaminase, encoded by WP_051245832.1.

Fatty Acid Metabolism
- Dodecanoate (n-C12:0) + 3 H+ + Malonyl-CoA + 2 NADPH → CO2 + CoA + H2O + 2 NADP+ + Tetradecanoate (n-C14:0) in the cytosol. Fatty acid synthase  n C140 (EC 2.3.1.85), encoded by EGX94_RS00785.
- 3 H+ + Malonyl-CoA + 2 NADPH + Octadecanoate (n-C18:0) → CO2 + CoA + H2O + 2 NADP+ + Arachidic acid in the cytosol. FAS200, no gene assigned.

Wood Ljungadhl Pathway
- CO2 + H+ + Ferredoxin (reduced form 4:2) → Formate + Ferredoxin (oxidized form 4:2) in the cytosol. Formate Dehydrogenase(Ferredoxin dependent), encoded by WP_051245430.1.

Respiratory chain
- NADP+ + Reduced ferredoxin ⇌ H+ + NADPH + Oxidized ferredoxin in the cytosol. FRDO (EC 1.18.1.2), encoded by WP_028706207.1 and WP_051245332.1.
- D-Lactate + Menaquinone 6 → Pyruvate + Menaquinol 6 in the cytosol. LDH D1, encoded by WP_028707024.1.

Putative Transporters
- D-Glucarate [extracellular space] + H+ [extracellular space] ⇌ D-Glucarate [cytosol] + H+ [cytosol]. D-glucarate transport via proton symport, reversible, encoded by WP_051245354.1.

Glutamate metabolism
- L-Glutamate + H2O + NADP+ ⇌ 2-Oxoglutarate + H+ + NADPH + Ammonium in the cytosol. Glutamate dehydrogenase (NADP) (EC 1.4.1.4), encoded by gdhA.

Glyoxylate Metabolism
- 2 Glyoxylate + H+ → 2-Hydroxy-3-oxopropanoate + CO2 in the cytosol. Glyoxalate carboligase (EC 4.1.1.47), no gene assigned.
- ATP + (R)-Glycerate → 3-Phospho-D-glycerate + ADP + H+ in the cytosol. Glycerate kinase (EC 2.7.1.31), encoded by WP_028706298.1 or WP_028707044.1 or WP_028707222.1.

Glycogen Metabolism
- 1124 H2O + Glycogen (n=1500 repeat units) (glc alpha 1,4/6 glc) → 750 D-Glucose + 375 Maltose in the extracellular space. Glycogen hydrolysis by samylases, encoded by EGX94_RS07150.

Glyoxylate and dicarboxylate metabolism
- Glycolate + O2 → Glyoxylate + Hydrogen peroxide in the cytosol. Glycolate oxidase (EC 1.1.3.15), encoded by WP_043122727.1.

Calvin cycle/Pentose phosphate pathway
- (R)-S-Lactoylglutathione ⇌ Reduced glutathione + Methylglyoxal in the cytosol. Glyoxalase I; Ni-dependent (EC 4.4.1.5), no gene assigned.

Glutathione metabolism
- Reduced glutathione + H2O → Cys-Gly + L-Glutamate in the cytosol. Glutathione hydralase (periplasmic) (EC 3.4.19, 3.4.19.13), no gene assigned.

Glycine, serine, alanine, and threonine metabolism
- L-Homoserine + NAD+ ⇌ L-Aspartate 4-semialdehyde + H+ + NADH in the cytosol. HSDx (EC 1.1.1.3), encoded by EGX94_RS00315.
- L-Allo-threonine → Acetaldehyde + Glycine in the cytosol. L-allo-Threonine Aldolase (EC 4.1.2.5), no gene assigned.

Fatty acid elongation
- Acetyl-CoA + 20 H+ + 7 Malonyl-CoA + 14 NADPH → 7 CO2 + 8 CoA + 6 H2O + Hexadecanoate (n-C16:0) + 14 NADP+ in the cytosol. B-ketoacyl synthetase (palmitate, n-C16:0) (EC 2.3.1.85), encoded by EGX94_RS06445 and WP_051245618.1.

Inositol phosphate metabolism
- D-Glucose 6-phosphate → 1D-myo-Inositol 1-phosphate in the cytosol. Myo Inositol 1 phosphate synthase (EC 5.5.1.4), encoded by WP_028707116.1.

Inositol Metabolism
- CoA + Malonate semialdehyde + NAD+ → Acetyl-CoA + CO2 + NADH in the cytosol. Methylmalonate-semialdehyde dehydrogenase (malonic semialdehyde) (EC 1.2.1.27), encoded by WP_028706106.1.

NAD Metabolism
- ATP + Deamino-NAD+ + L-Glutamine + H2O → AMP + L-Glutamate + H+ + NAD+ + Diphosphate in the cytosol. Nicotinate-mononucleotide adenylyltransferase (EC 6.3.5.1), encoded by EGX94_RS06750.

Nicotinate and nicotinamide metabolism
- H+ + Nicotinate + 5-Phospho-alpha-D-ribose 1-diphosphate → Nicotinate D-ribonucleotide + Diphosphate in the cytosol. NAPRTase (EC 2.4.2.11), encoded by EGX94_RS01575.

Biomass and maintenance functions
- ATP + H2O → ADP + H+ + Phosphate in the cytosol. Nucleoside-triphosphatase (ATP) (EC 3.6.4.9), encoded by dnaK or WP_028706015.1 or WP_051245453.1.
- ATP + H2O → ADP + H+ + Phosphate in the cytosol. ATP maintenance requirement (EC 3.6.1.15, 3.6.1.3, 3.6.1.5), spontaneous (no gene).

Gluconeogenesis
- H+ + Pyruvate + Lipoamide → CO2 + S-Acetyldihydrolipoamide in the cytosol. Pyruvate dehydrogenase (lipoamide) (EC 1.2.4.1), encoded by lpdA or (WP_021796268.1 and EGX94_RS05585).
- CoA + S-Acetyldihydrolipoamide ⇌ Acetyl-CoA + Dihydrolipoamide in the cytosol. Pyruvate dehydrogenase (dihydrolipoamide) reversible (EC 2.3.1.12), no gene assigned.

Respiration
- ATP + Diphosphate → ADP + Inorganic triphosphate in the cytosol. Polyphosphate kinase, encoded by EGX94_RS08675.

Vitamin B6 metabolism
- O2 + Pyridoxine → Hydrogen peroxide + Pyridoxal in the cytosol. Pyridoxine oxidase (EC 1.4.3.5), encoded by WP_081660504.1.

Raffinose Metabolism
- H2O + Raffinose → D-Fructose + Melibiose in the cytosol. Raffinose hydrolyzing enzyme (EC 3.2.1.26), encoded by WP_051245655.1.

Pentose and glucuronate interconversions
- ATP + D-Ribulose → ADP + H+ + D-Ribulose 5-phosphate in the cytosol. RBK Dr (EC 2.7.1.16, 2.7.1.47), encoded by WP_028706605.1.

Secondary transporters
- H+ [extracellular space] + D-Sorbitol [extracellular space] → H+ [cytosol] + D-Sorbitol [cytosol]. D sorbitol transport in via proton symport, encoded by WP_028706282.1.

Cofactor Metabolism
- Isochorismate + Succinic semialdehyde → 2-Succinyl-6-hydroxy-2,4-cyclohexadiene-1-carboxylate + Pyruvate in the cytosol. SHCHCS, encoded by WP_028706774.1.
- Fe2+ + Sirohydrochlorin 2 → 2 H+ + Siroheme in the cytosol. SHCHF2, encoded by cobA.

Glycogen and sucrose metabolism
- D-Fructose 6-phosphate + UDPglucose → H+ + Sucrose 6-phosphate + UDP in the cytosol. Sucrose phosphate synthase (EC 2.4.1.14), no gene assigned.

FUM transport
- Succinate [cytosol] + Fumarate [extracellular space] ⇌ Fumarate [cytosol] + Succinate [extracellular space]. Succinate:fumarate antiporter, encoded by WP_028706994.1.

Sulfur Cysteine and methionine metabolism
- 8 H+ + Sulfite + 6 Reduced ferredoxin → 3 H2O + Hydrogen sulfide + 6 Oxidized ferredoxin in the cytosol. Ferredoxin-sulfite reductase (EC 1.8.7.1), no gene assigned.

Cofactor and Prosthetic Group Metabolism
- Hydrogen peroxide + Reduced thioredoxin → 2 H2O + Oxidized thioredoxin in the cytosol. Hydrogen peroxide reductase (thioredoxin) (EC 1.11.1.16), encoded by (trxA and WP_028707052.1) or (trxA and WP_028707052.1).

Thiamine metabolism
- H2O + Thiamin → 4-Amino-5-hydroxymethyl-2-methylpyrimidine + 4-Methyl-5-(2-hydroxyethyl)-thiazole + H+ in the cytosol. Thiaminase (EC 3.5.99.2), encoded by EGX94_RS08655.

Tryptophan metabolism
- 2-Oxoglutarate + L-Tryptophan ⇌ L-Glutamate + Indolepyruvate in the cytosol. Tryptophan transaminase (EC 2.6.1.27), encoded by EGX94_RS00405 or pdxR or WP_081660614.1.